One subsystem of 1321369.3 (emmamglass/PATHGENN), a genome-scale metabolic model of Staphylococcus aureus Bmb9393: 9 reactions and 18 genes.
The model file names no subsystems; reactions are grouped by the subsystem or pathway that their identifiers have in BiGG, VMH, KEGG or MetaCyc, so a group may be only a fragment of its pathway.
Identifiers like sar:SAR0317 are KEGG genes, often of other species, which seem to stand in for this genome's matching genes.

1. Triacylglycerol acylhydrolase, EC 3.1.1.3
   Triglyceride + H2O <-> 1,2-Diacyl-sn-glycerol + Fatty acid + H+  (cytosol)
   Genes: sar:SAR0317 or suk:SAA6008_02729 or sxo:SXYL_02472

2. D-Glyceraldehyde:Nad+ Oxidoreductase, EC 1.2.1.3
   H2O + NAD + D-Glyceraldehyde -> NADH + 2 H+ + Glycerate  (cytosol)
   Genes: sar:SAR0169 or sau:SA1924 or sam:MW1861

3. UDPglucose:1,2-diacylglycerol 3-D-glucosyltransferase, EC 2.4.1.157, 2.4.1.336
   1,2-Diacyl-sn-glycerol + UDP-glucose <-> Glcbeta1->3acyl2Gro + UDP  (cytosol)
   Genes: mpz:Marpi_0366 or sam:MW0898 or mbf:BHV42_03375

4. Diglucosyl diacylglycerol synthase, EC 2.4.1.-, 2.4.1.315
   UDP-glucose + Glcbeta1->3acyl2Gro <-> Diglucosyl-diacylglycerol + UDP  (cytosol)
   Genes: sam:MW0898

5. Phosphatidylglycerol:Membrane-Derived-Oligosaccharide-D-Glucose Glycerophosphotransferase, EC 2.7.8.20
   Diglucosyl-diacylglycerol + Phosphatidylglycerol <-> Glycerophosphoglycoglycerolipid + 1,2-Diacyl-sn-glycerol  (cytosol)
   Genes: sau:SA0674 or orn:DV701_17895

6. Diacylglycerol Acylhydrolase, EC 3.1.1.3, 3.1.1.79
   H2O + 1,2-Diacyl-sn-glycerol <-> Carboxylic acid + Glyceride + H+  (cytosol)
   Genes: sar:SAR0317 or suk:SAA6008_02729 or sxo:SXYL_02472

7. Monoacylglycerol Acylhydrolase, EC 3.1.1.23, 3.1.1.79
   H2O + Glyceride <-> Carboxylic acid + H+ + Glycerol  (cytosol)
   Genes: snl:BJD96_10735 or dmt:DESME_01210 or thb:N186_08475

8. ATP:glycerol 3-phosphotransferase, EC 2.7.1.30
   ATP + Glycerol <-> ADP + H+ + Glycerol-3-phosphate  (cytosol)
   Genes: sac:SACOL1320

9. ATP:1,2-diacylglycerol 3-phosphotransferase, EC 2.7.1.107
   ATP + 1,2-Diacyl-sn-glycerol <-> ADP + H+ + 1,2-diacyl-sn-glycerol 3-phosphate  (cytosol)
   Genes: apr:Apre_0330 or sau:SA1714 or pswu:SY83_10295

Genes: mpz:Marpi_0366, sam:MW0898, mbf:BHV42_03375, sar:SAR0317, suk:SAA6008_02729, sxo:SXYL_02472, apr:Apre_0330, sau:SA1714, pswu:SY83_10295, sau:SA0674, orn:DV701_17895, sac:SACOL1320, snl:BJD96_10735, dmt:DESME_01210, thb:N186_08475, sar:SAR0169, sau:SA1924, sam:MW1861

Subsystem: Glycerolipid metabolism